Pyruvate metabolism in Limosilactobacillus reuteri
Subsystem of Lactobacillus reuteri strain 105w (Tjmoutinho/Lactobacillus), a genome-scale metabolic model of Limosilactobacillus reuteri. It holds 8 reactions and 14 genes.
The model file names no subsystems; reactions are grouped by the subsystem or pathway that their identifiers have in BiGG, VMH, KEGG or MetaCyc, so a group may be only a fragment of its pathway.

reaction | equation | compartment | EC | gene rule | PMID
rxn00146_c: (R)-Lactate:ferricytochrome-c 2-oxidoreductase | 2 Cytochrome c3+ + D-Lactate ⇌ Pyruvate + 2 H+ + 2 Cytochrome c2+ | cytosol | 1.1.2.4 | 1598_._339_._peg_._1082 or 1598_._339_._peg_._1481 or 1598_._339_._peg_._1900 or 1598_._339_._peg_._1957 | -
rxn00147_c: ATP:pyruvate,water phosphotransferase | H2O + ATP + Pyruvate → Phosphate + AMP + Phosphoenolpyruvate + 3 H+ | cytosol | 2.7.9.2 | 1598_._339_._peg_._2155 | -
rxn00500_c: (R)-Lactate:NAD+ oxidoreductase | NAD + D-Lactate ⇌ NADH + Pyruvate + H+ | cytosol | 1.1.1.28 | (1598_._339_._peg_._1082 or 1598_._339_._peg_._1481 or 1598_._339_._peg_._1900 or 1598_._339_._peg_._1957) or (1598_._339_._peg_._1082 or 1598_._339_._peg_._1481 or 1598_._339_._peg_._1900 or 1598_._339_._peg_._1957) | -
rxn00145_c: (S)-Lactate:ferricytochrome-c 2-oxidoreductase | 2 Cytochrome c3+ + L-Lactate ⇌ Pyruvate + 2 H+ + 2 Cytochrome c2+ | cytosol | 1.1.2.3 | 1598_._339_._peg_._1008 or 1598_._339_._peg_._1214 or 1598_._339_._peg_._126 or 1598_._339_._peg_._1321 or 1598_._339_._peg_._1534 | -
rxn00162_c: oxaloacetate carboxy-lyase (pyruvate-forming) | Oxaloacetate + H+ → CO2 + Pyruvate | cytosol | 1.1.1.38, 1.1.1.40, 4.1.1.112 | 1598_._339_._peg_._133 | -
rxn00159_c: (S)-malate:NAD+ oxidoreductase (decarboxylating) | NAD + L-Malate → NADH + CO2 + Pyruvate | cytosol | 1.1.1.38, 1.1.1.39 | 1598_._339_._peg_._845 | -
rxn00230_c: diphosphate:acetate phosphotransferase | PPi + Acetate ⇌ Phosphate + Acetylphosphate | cytosol | 2.7.2.12 | 1598_._339_._peg_._216 | -
rxn00542_c: (S)-lactate acetaldehyde-lyase (formate-forming) | L-Lactate ⇌ Formate + Acetaldehyde | cytosol | 4.1.2.36 | 1598_._339_._peg_._553 | -

Genes: 1598_._339_._peg_._1082, 1598_._339_._peg_._1481, 1598_._339_._peg_._1900, 1598_._339_._peg_._1957, 1598_._339_._peg_._2155, 1598_._339_._peg_._133, 1598_._339_._peg_._1008, 1598_._339_._peg_._1214, 1598_._339_._peg_._126, 1598_._339_._peg_._1321, 1598_._339_._peg_._1534, 1598_._339_._peg_._845, 1598_._339_._peg_._216, 1598_._339_._peg_._553